Path2Models BMID000000141241: Atrazine degradation
Organism: Deinococcus radiodurans (strain ATCC 13939 / DSM 20539 / JCM 16871 / LMG 4051 / NBRC 15346 / NCIMB 9279 / R1 / VKM B-1422)
1 reaction and 4 genes.
The model assigns no subsystems; reactions are grouped by the KEGG pathway of their KEGG reaction, so a group may be only a fragment of its pathway. Arrows are two-way because the pipeline did not curate directions.

1. Urea amidohydrolase (MNXR5297_i), EC 3.5.1.5
   2 H(+) + urea + H2O <-> CO(2) + 2 NH4(+)  (intracellular)
   Genes: DR_A0318 or DR_A0319 or MetaCyc_GH46_3009_MONOMER or MetaCyc_GH46_3010_MONOMER